. (ModelSEED/MicrobiomeNotebooks): Reactions with no subsystem (part 1 of 2)
Organism: an organism or community that the file does not name
210 reactions and 198 genes.

reaction | equation | compartment | EC | gene rule | PMID
rxn05250_c0: FACOAL160(ISO) | ATP + CoA + fa6 → PPi + AMP + fa6coa | cytosol | 6.2.1.3 | LGPOLK_11310 | -
rxn05457_c0: [Acyl-carrier-protein] acetyltransferase | CoA + Myristoyl-ACP ⇌ Myristoyl-CoA + ACP | cytosol | - | LGPOLK_00335 | -
rxn08017_c0: acyl-[acyl-carrier-protein] synthetase  (n-C16:1) | ATP + ACP + hexadecenoate → PPi + AMP + 2 H+ + Hexadecenoyl-ACP | cytosol | 6.2.1.20 | LGPOLK_00345 or LGPOLK_11330 | -
rxn08020_c0: laurate-[acyl-carrier-protein] ligase | ATP + ddca + ACP → PPi + AMP + H+ + Dodecanoyl-ACP | cytosol | 6.2.1.20 | LGPOLK_00345 or LGPOLK_11330 | -
rxn08546_c0: glycerol-3-phosphate acyltransferase (C12:0) | Glycerol-3-phosphate + Dodecanoyl-ACP → ACP + 1-dodecanoyl-sn-glycerol 3-phosphate | cytosol | 2.3.1.15 | LGPOLK_00345 or LGPOLK_11330 | -
rxn08015_c0: acyl-[acyl-carrier-protein] synthetase  (n-C14:1) | ATP + ACP + tetradecenoate → PPi + AMP + 2 H+ + Tetradecenoyl-ACP | cytosol | 6.2.1.20 | LGPOLK_00345 or LGPOLK_11330 | -
rxn08548_c0: glycerol-3-phosphate acyltransferase (C14:1) | 2 H+ + Glycerol-3-phosphate + Tetradecenoyl-ACP → ACP + 1-tetradec-7-enoyl-sn-glycerol 3-phosphate | cytosol | 2.3.1.15 | LGPOLK_00345 or LGPOLK_11330 | -
bio1: GramNegativeBiomass | 0.0332 DNA + 0.6256 Protein + 0.2202 mRNA + 0.00548423 CoM + 0.00548423 5-O-({[(2S)-1-{[(1S)-1-carboxylato-4-{[(1S)-1-carboxylato-4-{[(1S)-1,3-dicarboxylatopropyl]amino}-4-oxobutyl]amino}-4-oxobutyl]amino}-1-oxopropan-2-yl]oxy}phosphinato)-1-deoxy-1-(8-hydroxy-2,4-dioxo-2H-pyrimido[4,5-b]quinolin-3-id-10(4H)-yl)-D-ribitol + 0.00548423 Calomide + 0.00548423 HTP + 0.00548423 Tetrahydrofolate + 0.00548423 Acetyl-CoA + 0.00548423 CoA + 0.00548423 NAD + 0.00548423 NADH + 0.00548423 NADP + 0.00548423 NADPH + 0.00548423 Succinyl-CoA + 0.00548423 methanofuran b + 0.00548423 Putrescine + 0.00548423 Spermidine + 0.00548423 ACP + 0.0106068 2,3-bis-O-geranylgeranyl-sn-glycero-1-phosphoethanolamine + 0.0106068 (2S)-2,3-bis{[(3R,7R,11R)-3,7,11,15-tetramethylhexadecyl]oxy}propyl (1S,2R,3S,4S,5R,6R)-2,3,4,6-tetrahydroxy-5-(phosphonatooxy)cyclohexyl phosphate + 0.0106068 2,3-O-diphytanyl-sn-glycero-1-phospho-myo-inositol + 0.0106068 2,3-O-phytanyl-sn-glycero-1-phosphoethanolamine + 0.0106068 (2S,8S,12E,16E,20E)-2-azaniumyl-13,17,21,25-tetramethyl-5-oxido-8-{[(2E,6E,10E)-3,7,11,15-tetramethylhexadeca-2,6,10,14-tetraen-1-yl]oxy}-4,6,10-trioxa-5-phosphahexacosa-12,16,20,24-tetraen-1-oate 5-oxide + 0.0106068 (2S,8S,13R,17R,21R)-2-azaniumyl-13,17,21,25-tetramethyl-5-oxido-8-{[(3R,7R,11R)-3,7,11,15-tetramethylhexadecyl]oxy}-4,6,10-trioxa-5-phosphahexacosan-1-oate 5-oxide + 0.00432681 UDP-glucose + 0.00432681 UDP-galactose + 0.00432681 UDP-N-acetyl-D-galactosamine + 0.00432681 UDPglucuronate + 40 ATP + 40 H2O → 0.00548423 Dimethylbenzimidazole + 0.00548423 Cobinamide + 39.9945 ADP + 0.00548423 apo-ACP + 39.9945 Phosphate + 40 H+ + Biomass | cytosol | - | - | -
rxn12637_c0: aminopeptidase | H2O + gly-asp-L ⇌ Glycine + L-Aspartate | cytosol | 3.4.13.18 | LGPOLK_07365 or LGPOLK_01335 or LGPOLK_00975 | -
rxn12846_c0: Gly-Phe aminopeptidase | H2O + Gly-Phe ⇌ Glycine + L-Phenylalanine | cytosol | 3.4.11.2 | LGPOLK_07365 or LGPOLK_01335 or LGPOLK_00975 | -
rxn12641_c0: aminopeptidase | H2O + L-alanylglycine ⇌ Glycine + L-Alanine | cytosol | 3.4.13.18 | LGPOLK_07365 or LGPOLK_01335 or LGPOLK_00975 | -
rxn12847_c0: Gly-Try aminopeptidase | H2O + Gly-Tyr ⇌ Glycine + L-Tyrosine | cytosol | 3.4.11.2 | LGPOLK_07365 or LGPOLK_01335 or LGPOLK_00975 | -
rxn12646_c0: aminopeptidase | H2O + Gly-Gln ⇌ Glycine + L-Glutamine | cytosol | 3.4.13.18 | LGPOLK_07365 or LGPOLK_01335 or LGPOLK_00975 | -
rxn12844_c0: Gly-Cys aminopeptidase | H2O + Gly-Cys ⇌ Glycine + L-Cysteine | cytosol | 3.4.11.2 | LGPOLK_07365 or LGPOLK_01335 or LGPOLK_00975 | -
rxn12634_c0: methionyl aminopeptidase | H2O + gly-glu-L ⇌ L-Glutamate + Glycine | cytosol | - | LGPOLK_07365 or LGPOLK_01335 or LGPOLK_00975 | -
rxn01210_c0: 10-Formyltetrahydrofolate:L-glutamate ligase (ADP-forming) | ATP + L-Glutamate + 10-Formyltetrahydrofolate → ADP + Phosphate + H+ + 10-Formyl-THF-L-glutamate | cytosol | 6.3.2.12, 6.3.2.17 | LGPOLK_00195 and LGPOLK_00195 | -
rxn05296_c0: Protein synthesis (B. subtilis) | 0.760143 L-Alanine + 27.7021 H2O + 35.617 ATP + 0.437749 L-Arginine + 0.356744 L-Asparagine + 0.356744 L-Aspartate + 0.135503 L-Cysteine + 0.38947 L-Glutamine + 0.38947 L-Glutamate + 0.9066 Glycine + 0.140237 L-Histidine + 0.429905 L-Isoleucine + 0.666697 L-Leucine + 0.507799 L-Lysine + 0.227461 L-Methionine + 0.274117 L-Phenylalanine + 0.327128 L-Proline + 0.319284 L-Serine + 0.375405 L-Threonine + 0.0841142 L-Tryptophan + 0.204066 L-Tyrosine + 0.626262 L-Valine → Protein + 35.617 ADP + 35.617 Phosphate + 35.617 H+ | cytosol | - | LGPOLK_11515 and LGPOLK_07400 and LGPOLK_07475 and LGPOLK_07495 and LGPOLK_05145 and LGPOLK_03160 and LGPOLK_06525 and LGPOLK_03140 and LGPOLK_11510 and LGPOLK_03165 and LGPOLK_07465 and LGPOLK_07450 and LGPOLK_06955 and LGPOLK_06950 and LGPOLK_07410 and LGPOLK_06030 and LGPOLK_07420 and LGPOLK_00670 and LGPOLK_07405 and LGPOLK_06025 and LGPOLK_04250 and LGPOLK_05465 and LGPOLK_07455 and LGPOLK_05985 and LGPOLK_07395 and LGPOLK_00905 and LGPOLK_02795 and LGPOLK_11495 and LGPOLK_04605 and LGPOLK_07330 and LGPOLK_07430 and LGPOLK_07500 and LGPOLK_01510 and LGPOLK_07445 and LGPOLK_11185 and LGPOLK_07505 and LGPOLK_07385 and LGPOLK_07470 and LGPOLK_07390 and LGPOLK_06765 and LGPOLK_02300 and LGPOLK_07440 and LGPOLK_08230 and LGPOLK_11000 and LGPOLK_04625 and LGPOLK_04620 and LGPOLK_11520 and LGPOLK_00190 and LGPOLK_04065 and LGPOLK_01505 and LGPOLK_06695 and LGPOLK_12325 and LGPOLK_07520 and LGPOLK_07435 and LGPOLK_06225 and LGPOLK_06715 and LGPOLK_00635 and LGPOLK_11525 and LGPOLK_07460 and LGPOLK_07380 and LGPOLK_07350 and LGPOLK_01955 and LGPOLK_11195 and LGPOLK_07415 and LGPOLK_03155 and LGPOLK_02325 and LGPOLK_00550 and LGPOLK_07340 and LGPOLK_06720 and LGPOLK_08025 and LGPOLK_07480 and LGPOLK_03130 and LGPOLK_07425 and LGPOLK_07345 and LGPOLK_06230 and LGPOLK_06685 | -
rxn12640_c0: methionyl aminopeptidase | H2O + ala-L-glu-L ⇌ L-Glutamate + L-Alanine | cytosol | - | LGPOLK_07365 or LGPOLK_01335 or LGPOLK_00975 | -
rxn02792_c0: gamma-glutamyltranspeptidase family protein | L-Glutamate + H+ + L-3-Cyanoalanine → H2O + CO2 + gamma-Glutamyl-3-aminopropiononitrile | cytosol | 2.3.2.2 | LGPOLK_10930 or LGPOLK_11645 | -
rxn12644_c0: methionyl aminopeptidase | H2O + ala-L-Thr-L ⇌ L-Alanine + L-Threonine | cytosol | - | LGPOLK_07365 or LGPOLK_01335 or LGPOLK_00975 | -
rxn12639_c0: aminopeptidase | H2O + Ala-Gln ⇌ L-Alanine + L-Glutamine | cytosol | 3.4.13.18 | LGPOLK_01335 or LGPOLK_00975 | -
rxn12633_c0: aminopeptidase | H2O + ala-L-asp-L ⇌ L-Alanine + L-Aspartate | cytosol | 3.4.13.18 | LGPOLK_07365 or LGPOLK_01335 or LGPOLK_00975 | -
rxn12642_c0: aminopeptidase | H2O + Ala-His ⇌ L-Alanine + L-Histidine | cytosol | 3.4.13.18 | LGPOLK_07365 or LGPOLK_01335 or LGPOLK_00975 | -
rxn12636_c0: methionyl aminopeptidase | H2O + H+ + met-L-ala-L ⇌ L-Alanine + L-Methionine | cytosol | - | LGPOLK_07365 or LGPOLK_01335 or LGPOLK_00975 | -
rxn12635_c0: aminopeptidase | H2O + Gly-Met ⇌ Glycine + L-Methionine | cytosol | 3.4.13.18 | LGPOLK_07365 or LGPOLK_01335 or LGPOLK_00975 | -
rxn12845_c0: Gly-Leu aminopeptidase | H2O + Gly-Leu ⇌ Glycine + L-Leucine | cytosol | 3.4.11.2 | LGPOLK_07365 or LGPOLK_01335 or LGPOLK_00975 | -
rxn12645_c0: methionyl aminopeptidase | H2O + gly-asn-L ⇌ Glycine + L-Asparagine | cytosol | - | LGPOLK_07365 or LGPOLK_01335 or LGPOLK_00975 | -
rxn01816_c0: O-Succinyl-L-homoserine succinate-lyase (adding cysteine) | Succinate + H+ + Cystathionine ⇌ L-Cysteine + O-Succinyl-L-homoserine | cytosol | 2.5.1.48 | LGPOLK_00380 or LGPOLK_01865 | -
rxn10424_c0: 7-mercaptoheptanoate synthase | 7-oxoheptanoic acid + NADH + H+ + L-Cysteine → 7-mercaptoheptanoic acid + NAD + L-Serine | cytosol | - | - | -
rxn10231_c0: isohexadecanoyl-CDPdiacylglycerol-serine O-phosphatidyltransferase | L-Serine + CDP-1,2-diisohexadecanoylglycerol → CMP + 2 H+ + Diisohexadecanoylphosphatidylserine | cytosol | 2.7.8.8 | LGPOLK_08205 | -
rxn10237_c0: isohexadecanoyl-phosphatidylserine decarboxylase | 2 H+ + Diisohexadecanoylphosphatidylserine → CO2 + Diisohexadecanoylphosphatidylethanolamine | cytosol | 4.1.1.65 | LGPOLK_08210 | -
rxn10228_c0: isotetradecanoyl-CDPdiacylglycerol-serine O-phosphatidyltransferase | L-Serine + CDP-1,2-diisotetradecanoylglycerol → CMP + 2 H+ + Diisotetradecanoylphosphatidylserine | cytosol | 2.7.8.8 | LGPOLK_08205 | -
rxn10234_c0: isotetradecanoyl-phosphatidylserine decarboxylase | 2 H+ + Diisotetradecanoylphosphatidylserine → CO2 + Diisotetradecanoylphosphatidylethanolamine | cytosol | 4.1.1.65 | LGPOLK_08210 | -
rxn09206_c0: Phosphatidylserine syntase (n-C14:0) | L-Serine + CDP-1,2-ditetradecanoylglycerol → CMP + 2 H+ + phosphatidylserine ditetradecanoyl | cytosol | 2.7.8.8 | LGPOLK_08205 | -
rxn09198_c0: Phosphatidylserine decarboxylase (n-C14:0) | 2 H+ + phosphatidylserine ditetradecanoyl → CO2 + phosphatidylethanolamine ditetradecanoyl | cytosol | 4.1.1.65 | LGPOLK_08210 | -
rxn09209_c0: Phosphatidylserine syntase (n-C16:1) | L-Serine + CDP-1,2-dihexadec-9-enoylglycerol → CMP + 2 H+ + phosphatidylserine dihexadec-9-enoyl | cytosol | 2.7.8.8 | LGPOLK_08205 | -
rxn09201_c0: Phosphatidylserine decarboxylase (n-C16:1) | 2 H+ + phosphatidylserine dihexadec-9-enoyl → CO2 + phosphatidylethanolamine dihexadec-9enoyl | cytosol | 4.1.1.65 | LGPOLK_08210 | -
rxn10230_c0: anteisopentadecanoyl-CDPdiacylglycerol-serine O-phosphatidyltransferase | L-Serine + CDP-1,2-dianteisopentadecanoylglycerol → CMP + 2 H+ + Dianteisopentadecanoylphosphatidylserine | cytosol | 2.7.8.8 | LGPOLK_08205 | -
rxn10236_c0: anteisopentadecanoyl-phosphatidylserine decarboxylase | 2 H+ + Dianteisopentadecanoylphosphatidylserine → CO2 + Dianteisopentadecanoylphosphatidylethanolamine | cytosol | 4.1.1.65 | LGPOLK_08210 | -
rxn10227_c0: anteisoheptadecanoyl-CDPdiacylglycerol-serine O-phosphatidyltransferase | L-Serine + CDP-1,2-dianteisoheptadecanoylglycerol → CMP + 2 H+ + Dianteisoheptadecanoylphosphatidylserine | cytosol | 2.7.8.8 | LGPOLK_08205 | -
rxn10233_c0: anteisoheptadecanoyl-phosphatidylserine decarboxylase | 2 H+ + Dianteisoheptadecanoylphosphatidylserine → CO2 + Dianteisoheptadecanoylphosphatidylethanolamine | cytosol | 4.1.1.65 | LGPOLK_08210 | -
rxn09210_c0: Phosphatidylserine syntase (n-C18:0) | L-Serine + CDP-1,2-dioctadecanoylglycerol → CMP + 2 H+ + phosphatidylserine dioctadecanoyl | cytosol | 2.7.8.8 | LGPOLK_08205 | -
rxn09202_c0: Phosphatidylserine decarboxylase (n-C18:0) | 2 H+ + phosphatidylserine dioctadecanoyl → CO2 + phosphatidylethanolamine dioctadecanoyl | cytosol | 4.1.1.65 | LGPOLK_08210 | -
rxn09205_c0: Phosphatidylserine syntase (n-C12:0) | L-Serine + CDP-1,2-didodecanoylglycerol → CMP + 2 H+ + phosphatidylserine didodecanoyl | cytosol | 2.7.8.8 | LGPOLK_08205 | -
rxn09197_c0: Phosphatidylserine decarboxylase (n-C12:0) | 2 H+ + phosphatidylserine didodecanoyl → CO2 + phosphatidylethanolamine didodecanoyl | cytosol | 4.1.1.65 | LGPOLK_08210 | -
rxn10229_c0: isopentadecanoyl-CDPdiacylglycerol-serine O-phosphatidyltransferase | L-Serine + CDP-1,2-diisopentadecanoylglycerol → CMP + 2 H+ + Diisopentadecanoylphosphatidylserine | cytosol | 2.7.8.8 | LGPOLK_08205 | -
rxn10235_c0: isopentadecanoyl-phosphatidylserine decarboxylase | 2 H+ + Diisopentadecanoylphosphatidylserine → CO2 + Diisopentadecanoylphosphatidylethanolamine | cytosol | 4.1.1.65 | LGPOLK_08210 | -
rxn10226_c0: isoheptadecanoyl-CDPdiacylglycerol-serine O-phosphatidyltransferase | L-Serine + CDP-1,2-diisoheptadecanoylglycerol → CMP + 2 H+ + Diisoheptadecanoylphosphatidylserine | cytosol | 2.7.8.8 | LGPOLK_08205 | -
rxn10232_c0: isoheptadecanoyl-phosphatidylserine decarboxylase | 2 H+ + Diisoheptadecanoylphosphatidylserine → CO2 + Diisoheptadecanoylphosphatidylethanolamine | cytosol | 4.1.1.65 | LGPOLK_08210 | -
rxn09211_c0: Phosphatidylserine syntase (n-C18:1) | L-Serine + CDP-1,2-dioctadec-11-enoylglycerol → CMP + 2 H+ + phosphatidylserine dioctadec-11-enoyl | cytosol | 2.7.8.8 | LGPOLK_08205 | -
rxn09203_c0: Phosphatidylserine decarboxylase (n-C18:1) | 2 H+ + phosphatidylserine dioctadec-11-enoyl → CO2 + phosphatidylethanolamine dioctadec-11-enoyl | cytosol | 4.1.1.65 | LGPOLK_08210 | -
rxn09207_c0: Phosphatidylserine syntase (n-C14:1) | L-Serine + CDP-1,2-ditetradec-7-enoylglycerol → CMP + 2 H+ + phosphatidylserine ditetradec-7-enoyl | cytosol | 2.7.8.8 | LGPOLK_08205 | -
rxn09199_c0: Phosphatidylserine decarboxylase (n-C14:1) | 2 H+ + phosphatidylserine ditetradec-7-enoyl → CO2 + phosphatidylethanolamine ditetradec-7-enoyl | cytosol | 4.1.1.65 | LGPOLK_08210 | -
rxn09208_c0: Phosphatidylserine syntase (n-C16:0) | L-Serine + CDP-1,2-dihexadecanoylglycerol → CMP + 2 H+ + phosphatidylserine dihexadecanoyl | cytosol | 2.7.8.8 | LGPOLK_08205 | -
rxn09200_c0: Phosphatidylserine decarboxylase (n-C16:0) | 2 H+ + phosphatidylserine dihexadecanoyl → CO2 + phosphatidylethanolamine dihexadecanoyl | cytosol | 4.1.1.65 | LGPOLK_08210 | -
rxn00953_c0: L-Serine hydro-lyase (adding homocysteine) | L-Serine + Homocysteine → H2O + Cystathionine | cytosol | 4.2.1.22 | - | -
rxn08084_c0: 1-tetradecanoyl-sn-glycerol 3-phosphate O-acyltransferase (n-C14:0) | H+ + Myristoyl-ACP + 1-tetradecanoyl-sn-glycerol 3-phosphate → ACP + 1,2-ditetradecanoyl-sn-glycerol 3-phosphate | cytosol | 2.3.1.51 | LGPOLK_00105 | -
rxn08307_c0: CDP-diacylglycerol synthetase (n-C14:0) | CTP + 1,2-ditetradecanoyl-sn-glycerol 3-phosphate → PPi + H+ + CDP-1,2-ditetradecanoylglycerol | cytosol | 2.7.7.41 | LGPOLK_04220 | -
rxn10225_c0: isohexadecanoyl-phosphatidate cytidylyltransferase | CTP + 1,2-diisohexadecanoyl-sn-glycerol 3-phosphate → PPi + H+ + CDP-1,2-diisohexadecanoylglycerol | cytosol | 2.7.7.41 | LGPOLK_04220 | -
rxn00816_c0: Lactose galactohydrolase | H2O + LACT ⇌ D-Glucose + Galactose | cytosol | 3.2.1.108, 3.2.1.23 | LGPOLK_01255 | -
rxn08129_c0: Amylomaltase (maltohexaose) | Maltose + Maltohexaose ⇌ D-Glucose + Maltoheptaose | cytosol | 2.4.1.25 | LGPOLK_03735 | -
rxn08308_c0: CDP-diacylglycerol synthetase (n-C14:1) | CTP + 1,2-ditetradec-7-enoyl-sn-glycerol 3-phosphate → PPi + H+ + CDP-1,2-ditetradec-7-enoylglycerol | cytosol | 2.7.7.41 | LGPOLK_04220 | -
rxn05733_c0: O3-acetyl-L-serine:thiosulfate 2-amino-2-carboxyethyltransferase (reducing, L-cysteine-forming) | H2S2O3 + O-Acetyl-L-serine + trdrd → Acetate + H+ + Sulfite + L-Cysteine + trdox | cytosol | 2.5.1.47, 2.5.1.49 | LGPOLK_12155 | -
rxn05401_c0: 13-methyl-3-oxo-tetra-decanoyl-ACP:NADP+ oxidoreductase | NADPH + H+ + 13-methyl-3-oxo-tetra-decanoyl-ACP ⇌ NADP + 13-methyl-3-hydroxy-tetra-decanoyl-ACP | cytosol | 1.1.1.0 | LGPOLK_00340 | -
rxn03264_c0: ATP:L-selenomethione S-adenosyltransferase | H2O + ATP + Selenomethionine → Phosphate + PPi + H+ + Se-Adenosylselenomethionine | cytosol | 2.5.1.6 | LGPOLK_04050 | -
rxn05418_c0: 8-methyl-3-oxo-nonanoyl-ACP:NADP+ oxidoreductase | NADPH + H+ + 8-methyl-3-oxo-nonanoyl-ACP ⇌ NADP + 8-methyl-3-hydroxy-nonanoyl-ACP | cytosol | 1.1.1.0 | LGPOLK_00340 | -
rxn10060_c0: NAD kinase (dTTP) | NAD + TTP → NADP + H+ + dTDP | cytosol | 2.7.1.23 | LGPOLK_01025 | -
rxn10307_c0: palmitoyl-lipoteichoic acid synthesis (n=24), linked, N-acetylglucosamine substituted | 24 UDP-N-acetylglucosamine + Palmitoyllipoteichoic acid (n=24), linked, unsubstituted ⇌ 24 UDP + Palmitoyllipoteichoic acid (n=24), linked, N-acetyl-D-glucosamine | cytosol | 2.7.8.- | LGPOLK_05430 | -
rxn12638_c0: methionyl aminopeptidase | H2O + gly-pro-L → Glycine + L-Proline | cytosol | - | LGPOLK_07365 or LGPOLK_01335 or LGPOLK_00975 | -
rxn02268_c0: (S)-2-methylbutanoyl-CoA:oxygen 2,3-oxidoreductase | O2 + 2 2-Methylbutyryl-CoA → 2 H2O + 2 Tiglyl-CoA | cytosol | 1.3.99.2 | LGPOLK_02310 or LGPOLK_06425 or LGPOLK_08825 or LGPOLK_10280 or LGPOLK_11825 | -
rxn05248_c0: FACOAL150(anteiso) | ATP + CoA + fa4 → PPi + AMP + fa4coa | cytosol | 6.2.1.3 | LGPOLK_11310 | -
rxn10222_c0: isotetradecanoyl-phosphatidate cytidylyltransferase | CTP + 1,2-diisotetradecanoyl-sn-glycerol 3-phosphate → PPi + H+ + CDP-1,2-diisotetradecanoylglycerol | cytosol | 2.7.7.41 | LGPOLK_04220 | -
rxn08078_c0: N-Acetyl-D-glucosamine(anhydrous)N-Acetylmuramyl-tetrapeptide beta -1,4-N-acetylglucosaminidase | H2O + N-Acetyl-D-glucosamine(anhydrous)N-Acetylmuramyl-tetrapeptide ⇌ N-Acetyl-D-glucosamine + 1,6-anhydrous-N-Acetylmuramyl-tetrapeptide | cytosol | - | LGPOLK_11140 | -
rxn08124_c0: anhydrous-N-Acetylmuramyl-tetrapeptide amidase | H2O + 1,6-anhydrous-N-Acetylmuramyl-tetrapeptide ⇌ L-alanine-D-glutamate-meso-2,6-diaminoheptanedioate-D-alanine + 1,6-anhydrous-N-Acetylmuramate | cytosol | - | LGPOLK_03125 or LGPOLK_03590 or LGPOLK_03920 or LGPOLK_04150 or LGPOLK_10870 or LGPOLK_12075 | -
rxn08076_c0: N-Acetyl-D-glucosamine(anhydrous)N-Acetylmuramyl-tetrapeptide amidase | H2O + N-Acetyl-D-glucosamine(anhydrous)N-Acetylmuramyl-tetrapeptide ⇌ L-alanine-D-glutamate-meso-2,6-diaminoheptanedioate-D-alanine + N-Acetyl-D-glucosamine(anhydrous)N-Acetylmuramic acid | cytosol | - | LGPOLK_03125 or LGPOLK_03590 or LGPOLK_03920 or LGPOLK_04150 or LGPOLK_10870 or LGPOLK_12075 | -
rxn08073_c0: N-Acetyl-D-glucosamine(anhydrous)N-Acetylmuramyl-tripeptide amidase | H2O + N-Acetyl-D-glucosamine(anhydrous)N-Acetylmuramyl-tripeptide ⇌ L-alanine-D-glutamate-meso-2,6-diaminoheptanedioate + N-Acetyl-D-glucosamine(anhydrous)N-Acetylmuramic acid | cytosol | - | LGPOLK_03125 or LGPOLK_03590 or LGPOLK_03920 or LGPOLK_04150 or LGPOLK_10870 or LGPOLK_12075 | -
rxn08123_c0: anhydrous-N-Acetylmuramyl-tripeptide amidase | H2O + 1,6-anhydrous-N-Acetylmuramyl-tripeptide ⇌ L-alanine-D-glutamate-meso-2,6-diaminoheptanedioate + 1,6-anhydrous-N-Acetylmuramate | cytosol | - | LGPOLK_03125 or LGPOLK_03590 or LGPOLK_03920 or LGPOLK_04150 or LGPOLK_10870 or LGPOLK_12075 | -
rxn08792_c0: lactate oxidation | L-Lactate + Ubiquinone-8 → Pyruvate + Ubiquinol-8 | cytosol | 1.1.2.3 | LGPOLK_06315 or LGPOLK_08240 or LGPOLK_08640 or LGPOLK_11260 or LGPOLK_06315 | -
rxn00460_c0: UTP:pyruvate 2-O-phosphotransferase | Pyruvate + UTP → UDP + Phosphoenolpyruvate + H+ | cytosol | 2.7.1.40 | LGPOLK_08270 | -
rxn00411_c0: CTP:pyruvate 2-O-phosphotransferase | Pyruvate + CTP → Phosphoenolpyruvate + H+ + CDP | cytosol | 2.7.1.40 | LGPOLK_08270 | -
rxn10314_c0: anteisopentadecanoyl-lipoteichoic acid synthesis (n=24), linked, N-acetylglucosamine substituted | 24 UDP-N-acetylglucosamine + Anteisopentadecanoyllipoteichoic acid (n=24), linked, unsubstituted ⇌ 24 UDP + Anteisopentadecanoyllipoteichoic acid (n=24), linked, N-acetyl-D-glucosamine | cytosol | 2.7.8.- | LGPOLK_05430 | -
rxn05410_c0: 4-methyl-3-oxo-pentanoyl-ACP:NADP+ oxidoreductase | NADPH + H+ + 4-methyl-3-oxo-pentanoyl-ACP ⇌ NADP + 4-methyl-3-hydroxy-pentanoyl-ACP | cytosol | 1.1.1.0 | LGPOLK_00340 | -
rxn05422_c0: 10-methyl-3-oxo-undecanoyl-ACP:NADP+ oxidoreductase | NADPH + H+ + 10-methyl-3-oxo-undecanoyl-ACP ⇌ NADP + 10-methyl-3-hydroxy-undecanoyl-ACP | cytosol | 1.1.1.0 | LGPOLK_00340 | -
rxn05385_c0: 5-methyl-3-oxo-hexanoyl-ACP:NADP+ oxidoreductase | NADPH + H+ + 5-methyl-3-oxo-hexanoyl-ACP ⇌ NADP + 5-methyl-3-hydroxy-hexanoyl-ACP | cytosol | 1.1.1.0 | LGPOLK_00340 | -
rxn05386_c0: 5-methyl-3-hydroxy-hexanoyl-ACP hydro-lyase | 5-methyl-3-hydroxy-hexanoyl-ACP ⇌ H2O + 5-methyl-trans-hex-2-enoyl-ACP | cytosol | 4.2.1.0 | LGPOLK_00220 | -
rxn09562_c0: guanylate kinase (GMP:dATP) | H+ + dATP + GMP ⇌ GDP + dADP | cytosol | - | LGPOLK_04035 | -
rxn10011_c0: acyl-CoA dehydrogenase (octanoyl-CoA) | NADH + H+ + (2E)-Octenoyl-CoA → NAD + Octanoyl-CoA | cytosol | - | LGPOLK_02310 or LGPOLK_06425 or LGPOLK_08825 or LGPOLK_10280 or LGPOLK_11825 | -
rxn07976_c0: 3-hydroxyacyl-[acyl-carrier-protein] dehydratase (n-C12:1) | (R)-3-hydroxy-cis-dodec-5-enoyl-[acyl-carrier protein] ⇌ H2O + trans-3-cis-5-dodecenoyl-[acyl-carrier protein] | cytosol | 4.2.1.61 | LGPOLK_00220 | -
rxn08311_c0: CDP-diacylglycerol synthetase (n-C18:0) | CTP + 1,2-dioctadecanoyl-sn-glycerol 3-phosphate → PPi + H+ + CDP-1,2-dioctadecanoylglycerol | cytosol | 2.7.7.41 | LGPOLK_04220 | -
rxn08893_c0: murein D,D-carboxypeptidase (murein5p4p) (periplasm) | H2O + two linked disacharide pentapeptide and tetrapeptide murein units (uncrosslinked, middle of chain) ⇌ D-Alanine + two linked disacharide tetrapeptide murein units (uncrosslinked, middle of chain) | cytosol | 3.4.16.4 | LGPOLK_08605 or LGPOLK_10540 | -
rxn09359_c0: UDP-N-acetylmuramoyl-L-alanyl-D-gamma-glutamyl-meso-2,6-diaminopimelate-D-alanine L,D-carboxypeptidase | H2O + UDP-N-acetylmuramoyl-L-alanyl-D-gamma-glutamyl-meso-2,6-diaminopimelate-D-alanine ⇌ D-Alanine + UDP-N-acetylmuramoyl-L-alanyl-D-gamma-glutamyl-meso-2-6-diaminopimelate | cytosol | - | LGPOLK_09895 | -
rxn10191_c0: D-alanine-poly(phosphoribitol) ligase | 45 ATP + 45 D-Alanine + Prenol-45n teichoic acid → 45 PPi + 45 AMP + 90 H+ + Prenol-45n teichoic acid-alanine substituted | cytosol | 6.1.1.13 | LGPOLK_01245 | -
rxn10196_c0: Teichoic acid (D-alanine substituted) export | Prenol-45n teichoic acid-alanine substituted + Peptidoglycan polymer (n-1 subunits) ⇌ H+ + Undecaprenylphosphate + glycerol teichoic acid (n=45), linked, D-ala substituted | cytosol | 3.6.3.40 | LGPOLK_02010 | -
rxn10195_c0: Teichoic acid (glucose substituted) export | Prenol-45n teichoic acid-glucose substituted + Peptidoglycan polymer (n-1 subunits) ⇌ H+ + Undecaprenylphosphate + glycerol teichoic acid (n=45), linked, glucose substituted | cytosol | 3.6.3.40 | LGPOLK_02010 | -
rxn10194_c0: Teichoic acid (unsubstituted) export | Prenol-45n teichoic acid + Peptidoglycan polymer (n-1 subunits) ⇌ H+ + Undecaprenylphosphate + glycerol teichoic acid (n=45), linked, unsubstituted | cytosol | 3.6.3.40 | LGPOLK_02010 | -
rxn08890_c0: murein D,D-carboxypeptidase (murein5px4p) (periplasm) | H2O + two disacharide linked murein units, pentapeptide crosslinked tetrapeptide (A2pm->D-ala) (middle of chain) ⇌ D-Alanine + two disacharide linked murein units, tetrapeptide corsslinked tetrapeptide (A2pm->D-ala) (middle of chain) | cytosol | 3.4.16.4 | LGPOLK_08605 or LGPOLK_10540 | -